2013777.0 (lanl/friendlyNets): Biotin metabolism
Organism: Firmicutes bacterium HGW-Firmicutes-16
3 reactions and 1 gene.
The model file names no subsystems; reactions are grouped by the subsystem or pathway that their identifiers have in BiGG, VMH, KEGG or MetaCyc, so a group may be only a fragment of its pathway.

1. Biotin:CoA ligase (AMP-forming), EC 6.2.1.11, 6.3.4.10, 6.3.4.11
   BIOT + ATP -> PPi + Biotinyl-5-AMP  (cytosol)
   Genes: PKM73822.1

2. Biotinyl-5'-AMP:apo-[carboxylase] ligase (AMP-forming), EC 6.3.4.10, 6.3.4.11, 6.3.4.15
   Biotinyl-5-AMP + Apo-[carboxylase] <-> AMP + H+ + Holo-[carboxylase]  (cytosol)
   Genes: PKM73822.1

3. S-Adenosyl-L-methionine:8-amino-7-oxononanoate aminotransferase, EC 2.6.1.62
   8-Amino-7-oxononanoate + S-Adenosyl-L-methionine -> 7-8-Diaminononanoate + S-Adenosyl-4-methylthio-2-oxobutanoate  (cytosol)